L-arginine biosynthesis IV (archaebacteria) in an organism or community that the file does not name
Subsystem of metaCycRxns (SysBioChalmers/RAVEN), a genome-scale metabolic model of an organism or community that the file does not name. It holds 9 reactions.

reaction | equation | compartment | EC | gene rule | PMID
CARBPSYN-RXN: Carbon-dioxide:L-glutamine amido-ligase (ADP-forming, | 2 ATP + L-Glutamine + H2CO3 + H2O -> 2 ADP + Carbamoylphosphate + L-Glutamate + 2 H+ + Phosphate | several | 6.3.5.5 | - | -
ORNCARBAMTRANSFER-RXN: Carbamoyl-phosphate:L-ornithine carbamoyltransferase | Carbamoylphosphate + Ornithine <-> Citrulline + H+ + Phosphate | several | 2.1.3.3 | - | -
ARGSUCCINSYN-RXN: L-Citrulline:L-aspartate ligase (AMP-forming) | ATP + L-Aspartate + Citrulline -> AMP + L-Argininosuccinate + PPi + H+ | several | 6.3.4.5 | - | -
ARGSUCCINLYA-RXN: N-(L-Argininosuccinate) arginie-lyase | L-Argininosuccinate <-> L-Arginine + Fumarate | several | 4.3.2.1 | - | -
RXN-15007 | 2-Oxoglutarate + C-terminal-gamma-(L-ornithyl)-L-glutamyl residue <-> L-Glutamate + C-terminal-gamma-(L-glutamyl 5-semialdehyde)-L-glutamyl group | several | 2.6.1.11 | - | -
RXN-15003 | ATP + L-Glutamate + C-terminal L-glutamo group(2-) -> ADP + C-terminal-gamma-(L-glutamyl)-L-glutamyl group + H+ + Phosphate | several | - | - | 23434852
RXN-15005 | ATP + C-terminal-gamma-(L-glutamyl)-L-glutamyl group -> ADP + C-terminal-gamma-(5-phospho-L-glutamyl )-L-glutamate group | several | 2.7.2.8 | - | -
RXN-15006 | C-terminal-gamma-(5-phospho-L-glutamyl )-L-glutamate group + NADPH + H+ -> C-terminal-gamma-(L-glutamyl 5-semialdehyde)-L-glutamyl group + NADP + Phosphate | several | 1.2.1.38 | - | -
RXN-15004 | C-terminal-gamma-(L-ornithyl)-L-glutamyl residue + H2O -> Ornithine + C-terminal L-glutamo group(2-) | several | 3.5.1.130 | - | 23434852